The Consensus Genome-Scale Metabolic Model of Yeast (hongzhonglu/digital_cell_course): Glycine, serine and threonine metabolism
Organism: Saccharomyces cerevisiae S288C
23 reactions and 19 genes.

1. aspartate kinase (r_0215), EC 2.7.2.4
   ATP + L-aspartate -> 4-phospho-L-aspartate + ADP  (cytoplasm)
   Genes: HOM3 [YER052C]
   Evidence: PMID 9315655

2. aspartate-semialdehyde dehydrogenase (r_0219), EC 1.2.1.11
   4-phospho-L-aspartate + H+ + NADPH -> L-aspartate 4-semialdehyde + NADP(+) + phosphate  (cytoplasm)
   Genes: HOM2 [YDR158W]
   Evidence: PMID 2570346

3. homoserine dehydrogenase (NADH) (r_0546), EC 1.1.1.3
   H+ + L-aspartate 4-semialdehyde + NADH -> L-homoserine + NAD  (cytoplasm)
   Genes: HOM6 [YJR139C]
   Evidence: PMID 8500624, 11341914

4. homoserine kinase (r_0548), EC 2.7.1.39
   ATP + L-homoserine -> ADP + H+ + O-phospho-L-homoserine  (cytoplasm)
   Genes: THR1 [YHR025W]
   Evidence: PMID 8973190

5. threonine synthase (r_1041), EC 4.2.3.1
   H2O + O-phospho-L-homoserine -> L-threonine + phosphate  (cytoplasm)
   Genes: THR4 [YCR053W]
   Evidence: PMID 8082795

6. L-threonine deaminase (r_0692), EC 4.3.1.17, 4.3.1.19
   L-threonine -> 2-oxobutanoate + ammonium  (cytoplasm)
   Genes: CHA1 [YCL064C]
   Evidence: PMID 1628804

7. homoserine dehydrogenase (NADP) (r_0547), EC 1.1.1.3
   H+ + L-aspartate 4-semialdehyde + NADPH -> L-homoserine + NADP(+)  (cytoplasm)
   Genes: HOM6 [YJR139C]
   Evidence: PMID 8500624

8. L-allo-threonine dehydrogenase (r_0676), EC 1.1.1.381
   L-allothreonine + NADP(+) <-> H+ + L-2-amino-3-oxobutanoate + NADPH  (cytoplasm)
   Genes: ORA1 [YMR226C]
   Evidence: PMID 12535615

9. glycine C-acetyltransferase (r_0500)
   coenzyme A + L-2-amino-3-oxobutanoate -> acetyl-CoA + L-glycine  (cytoplasm)
   Evidence: PMID 3086094

10. glycine hydroxymethyltransferase (r_0502), EC 2.1.2.1
   L-serine + THF <-> 5,10-methylenetetrahydrofolate + H2O + L-glycine  (cytoplasm)
   Genes: SHM2 [YLR058C]
   Evidence: PMID 8852837
   Note: alternative MetaNetX ID MNXR124474 (PR #220)

11. L-2-amino-3-oxobutanoate decarboxylation (spontaneous) (r_1872)
   H+ + L-2-amino-3-oxobutanoate -> aminoacetone + carbon dioxide  (cytoplasm)

12. Aminoacetone:oxygen oxidoreductase(deaminating)(flavin-containing) (r_0200)
   aminoacetone + H2O + oxygen -> ammonium + hydrogen peroxide + methylglyoxal  (cytoplasm)
   Evidence: PMID 3086094

13. L-serine dehydrogenase (r_0690), EC 1.1.1.381
   L-serine + NADP(+) -> H+ + L-alpha-formylglycine + NADPH  (cytoplasm)
   Genes: ORA1 [YMR226C]
   Evidence: PMID 12535615

14. glycine hydroxymethyltransferase (r_0503), EC 2.1.2.1
   L-serine + THF <-> 5,10-methylenetetrahydrofolate + H2O + L-glycine  (mitochondrion)
   Genes: SHM1 [YBR263W]
   Evidence: PMID 22672422, 8852837
   Note: alternative MetaNetX ID MNXR124474 (PR #220)

15. glycine cleavage system (r_0501), EC 1.4.4.2, 1.8.1.4, 2.1.2.10
   L-glycine + NAD + THF -> 5,10-methylenetetrahydrofolate + ammonium + carbon dioxide + NADH  (mitochondrion)
   Genes: GCV3 [YAL044C] and GCV1 [YDR019C] and LPD1 [YFL018C] and GCV2 [YMR189W]

16. glycine-cleavage complex (lipoamide) (r_0505), EC 1.2.4.2, 1.4.4.2, 1.8.1.4, 2.1.2.10, 2.3.1.61
   dihydrolipoamide + NAD -> H+ + lipoamide + NADH  (mitochondrion)
   Genes: (GCV3 [YAL044C] and GCV1 [YDR019C] and LPD1 [YFL018C] and GCV2 [YMR189W]) or (KGD2 [YDR148C] and LPD1 [YFL018C] and KGD1 [YIL125W])

17. phosphoglycerate dehydrogenase (r_0891), EC 1.1.1.399, 1.1.1.95
   3-phosphonato-D-glycerate(3-) + NAD -> 3-phospho-hydroxypyruvate + H+ + NADH  (cytoplasm)
   Genes: SER3 [YER081W] or SER33 [YIL074C]
   Evidence: PMID 12525494

18. phosphoserine transaminase (r_0918), EC 2.6.1.52
   3-phospho-hydroxypyruvate + L-glutamate -> 2-oxoglutarate + 3-phospho-serine  (cytoplasm)
   Genes: SER1 [YOR184W]
   Evidence: PMID 8017107

19. phosphoglycerate dehydrogenase (r_4570), EC 1.1.1.95
   NAD + 2-hydroxyglutarate <-> 2-oxoglutarate + H+ + NADH  (cytoplasm)
   Genes: SER33 [YIL074C] or SER3 [YER081W]
   Note: metabolites observed in metabolomics data (PR #156)

20. phosphoserine phosphatase (L-serine) (r_0917), EC 3.1.3.3
   3-phospho-serine + H2O -> L-serine + phosphate  (cytoplasm)
   Genes: SER2 [YGR208W]
   Evidence: PMID 1326413

21. L-serine deaminase (r_0689), EC 4.3.1.17, 4.3.1.19
   L-serine -> ammonium + pyruvate  (cytoplasm)
   Genes: CHA1 [YCL064C]
   Evidence: PMID 2194168

22. acid phosphatase / phosphotransferase (r_4344), EC 3.1.3.-
   H2O + O-phospho-L-threonine -> L-threonine + phosphate  (cytoplasm)
   Note: added after the Biolog update (PR #149); rhea:30579;O-phospho-L-threonine_P Source

23. D-O-Phosphoserine phosphohydrolase (r_4407), EC 3.1.3.3
   H2O + O-phosphonatooxy-D-serine(2-) <-> phosphate + D-Serine  (cytoplasm)
   Note: added after the Biolog update (PR #149); rhea:24873;O-phosphonatooxy-D-serine(2-)_P Source